Cardiolipin Biosynthesis CL(20:2(11Z,14Z)/14:0/20:3(11Z,14Z,17Z)/18:4(6Z,9Z,12Z,15Z)) (SMP0228950)

Organism: Homo sapiens
Category: Metabolite Pathway / Metabolic

Summary
Cardiolipin (CL) is an important component of the inner mitochondrial membrane where it constitutes about 20% of the total lipid composition. It is essential for the optimal function of numerous enzymes that are involved in mitochondrial energy metabolism (Wikipedia). Cardiolipin biosynthesis occurs mainly in the mitochondria, but there also exists an alternative synthesis route for CDP-diacylglycerol that takes place in the endoplasmic reticulum. This second route may supplement this pathway. All membrane-localized enzymes are coloured dark green in the image. First, dihydroxyacetone phosphate (or glycerone phosphate) from glycolysis is used by the cytosolic enzyme glycerol-3-phosphate dehydrogenase [NAD(+)] to synthesize sn-glycerol 3-phosphate. Second, the mitochondrial outer membrane enzyme glycerol-3-phosphate acyltransferase esterifies an acyl-group to the sn-1 position of sn-glycerol 3-phosphate to form 1-acyl-sn-glycerol 3-phosphate (lysophosphatidic acid or LPA). Third, the enzyme 1-acyl-sn-glycerol-3-phosphate acyltransferase converts LPA into phosphatidic acid (PA or 1,2-diacyl-sn-glycerol 3-phosphate) by esterifying an acyl-group to the sn-2 position of the glycerol backbone. PA is then transferred to the inner mitochondrial membrane to continue cardiolipin synthesis. Fourth, magnesium-dependent phosphatidate cytidylyltransferase catalyzes the conversion of PA into CDP-diacylglycerol. Fifth, CDP-diacylglycerol--glycerol-3-phosphate 3-phosphatidyltransferase synthesizes phosphatidylglycerophosphate (PGP). Sixth, phosphatidylglycerophosphatase and protein-tyrosine phosphatase dephosphorylates PGP to form phosphatidylglycerol (PG). Last, cardiolipin synthase catalyzes the synthesis of cardiolipin by transferring a phosphatidyl group from a second CDP-diacylglycerol to PG. It requires a divalent metal cation cofactor.

Reactions among these elements
1. Dihydroxyacetone phosphate + NADH => Glycerol 3-phosphate + NAD; catalysed by Glycerol-3-phosphate dehydrogenase [NAD(+)], cytoplasmic (GPD1)
2. Eicosadienoyl-CoA + Glycerol 3-phosphate => Coenzyme A + LysoPA(20:2(11Z,14Z)/0:0); catalysed by Glycerol-3-phosphate acyltransferase (GPAM)

Proteins
Glycerol-3-phosphate dehydrogenase [NAD(+)], cytoplasmic (GPD1, P21695); 1-Acyl-sn-glycerol-3-phosphate acyltransferase epsilon (AGPAT5, Q9NUQ2); Phosphatidate cytidylyltransferase 2 (CDS2, O95674); CDP-diacylglycerol--glycerol-3-phosphate 3-phosphatidyltransferase, mitochondrial (PGS1, Q32NB8); Phosphatidylglycerophosphatase and protein-tyrosine phosphatase 1 (PTPMT1, Q8WUK0); Cardiolipin synthase (CRLS1, Q9UJA2); Glycerol-3-phosphate acyltransferase

Genes in the diagram
GPAM

Metabolites
Coenzyme A; Cytidine monophosphate; Cytidine triphosphate; Dihydroxyacetone phosphate; Eicosadienoyl-CoA; Glycerol 3-phosphate; Hydrogen Ion; LysoPA(20:2(11Z,14Z)/0:0); NAD; NADH; PA(20:2(11Z,14Z)/14:0); PG(16:0/16:0); Phosphate; Pyrophosphate; Tetradecanoyl-CoA ; Water

References
PMID 16678169, PMID 21173190, PMID 22409430, PMID 18238778, PMID 24549054, PMID 7772607, PMID 14702039, PMID 17974005